Nitrogen metabolism in Naumovozyma castellii (strain ATCC 76901 / CBS 4309 / NBRC 1992 / NRRL Y-12630)
Subsystem of Path2Models BMID000000142509, a genome-scale metabolic model of Naumovozyma castellii (strain ATCC 76901 / CBS 4309 / NBRC 1992 / NRRL Y-12630). It holds 6 reactions and 5 genes.
The model assigns no subsystems; reactions are grouped by the KEGG pathway of their KEGG reaction, so a group may be only a fragment of its pathway. Arrows are two-way because the pipeline did not curate directions.

1. L-Glutamate:ammonia ligase (ADP-forming) (MNXR32767_i), EC 6.3.1.2
   H(+) + L-glutamine zwitterion + ADP + phosphate <=> NH4(+) + ATP + L-glutamate  (intracellular)
   Genes: NCAS_0A14730

2. L-Glutamate:NADP+ oxidoreductase (transaminating) (MNXR31609_i), EC 1.4.1.13
   H(+) + 2-oxoglutarate + L-glutamine zwitterion + NADPH <=> NADP(+) + 2 L-glutamate  (intracellular)
   Genes: NCAS_0A14190 or NCAS_0A07680 or NCAS_0D00390

3. L-glutamate:NAD+ oxidoreductase (transaminating) (MNXR31608_i), EC 1.4.1.14
   H(+) + NADH(2-) + 2-oxoglutarate + L-glutamine zwitterion <=> NAD(+) + 2 L-glutamate  (intracellular)
   Genes: NCAS_0A14190 or NCAS_0A07680 or NCAS_0D00390

4. L-glutamate:NAD+ oxidoreductase (deaminating) (MNXR32818_i), EC 1.4.1.2, 1.4.1.3, 1.4.1.4
   H2O + NAD(+) + L-glutamate <=> H(+) + NADH(2-) + NH4(+) + 2-oxoglutarate  (intracellular)
   Genes: NCAS_0D00390 or NCAS_0A07680 or NCAS_0A14190

5. L-Glutamate:NADP+ oxidoreductase (deaminating) (MNXR33333_i), EC 1.4.1.13, 1.4.1.2, 1.4.1.3, 1.4.1.4
   H2O + NADP(+) + L-glutamate <=> H(+) + NH4(+) + 2-oxoglutarate + NADPH  (intracellular)
   Genes: NCAS_0A07680 or NCAS_0A14190 or NCAS_0D00390

6. carbonate hydro-lyase (carbon-dioxide-forming) (MNXR2856_i), EC 1.6.5.4, 4.2.1.1
   H(+) + bicarbonate <=> CO(2) + H2O  (intracellular)
   Genes: NCAS_0G03910

Genes: NCAS_0A14190, NCAS_0A07680, NCAS_0D00390, NCAS_0A14730, NCAS_0G03910